A KEGG organism pathway
Organism: Eurypyga helias (sunbittern) (Eukaryotes > Animals > Birds > other Neoaves) (part 1 of 2)
Projected from a reference pathway through KEGG orthologs, so not all of it need apply to this organism.

[Reaction sequence 1]
1. Dimethylallyl diphosphate + Isopentenyl diphosphate <=> Geranyl diphosphate. Dimethylallyl diphosphate + Isopentenyl diphosphate <=> Diphosphate + Geranyl diphosphate (R01658, EC 2.5.1.1). Catalysed by farnesyl diphosphate synthase: FDPS (104515112); geranylgeranyl diphosphate synthase, type III: GGPS1 (104506903).
2. Geranyl diphosphate + Isopentenyl diphosphate <=> trans,trans-Farnesyl diphosphate. Geranyl diphosphate + Isopentenyl diphosphate <=> Diphosphate + trans,trans-Farnesyl diphosphate (R02003, EC 2.5.1.10). Catalysed by farnesyl diphosphate synthase: FDPS; geranylgeranyl diphosphate synthase, type III: GGPS1.
3. trans,trans-Farnesyl diphosphate + Isopentenyl diphosphate <=> Geranylgeranyl diphosphate. trans,trans-Farnesyl diphosphate + Isopentenyl diphosphate <=> Diphosphate + Geranylgeranyl diphosphate (R02061, EC 2.5.1.29). Catalysed by geranylgeranyl diphosphate synthase, type III: GGPS1.

[Reaction sequence 2 (genes listed for only part of it)]
1. trans,trans-Farnesyl diphosphate <=> Presqualene diphosphate. 2 trans,trans-Farnesyl diphosphate <=> Diphosphate + Presqualene diphosphate (R00702, EC 2.5.1.21). Catalysed by farnesyl-diphosphate farnesyltransferase: FDFT1 (104506675).
2. Presqualene diphosphate <=> Squalene. Presqualene diphosphate + NADPH + H+ <=> Diphosphate + Squalene + NADP+ (R02872, EC 2.5.1.21). Catalysed by farnesyl-diphosphate farnesyltransferase: FDFT1.
3. Squalene <=> (S)-2,3-Epoxysqualene. Squalene + Oxygen + [Reduced NADPH---hemoprotein reductase] <=> (S)-2,3-Epoxysqualene + [Oxidized NADPH---hemoprotein reductase] + H2O (R02874, EC 1.14.14.17). Catalysed by squalene monooxygenase: 104504707.
4. (S)-2,3-Epoxysqualene <=> Lanosterol (R03199, EC 5.4.99.7). Catalysed by lanosterol synthase: LSS (104515075).
5. Lanosterol <=> 4,4-Dimethyl-5alpha-cholesta-8,14,24-trien-3beta-ol. Lanosterol + 3 [Reduced NADPH---hemoprotein reductase] + 3 Oxygen <=> 4,4-Dimethyl-5alpha-cholesta-8,14,24-trien-3beta-ol + Formate + 3 [Oxidized NADPH---hemoprotein reductase] + 4 H2O (R05640, EC 1.14.14.154). Catalysed by sterol 14alpha-demethylase: 104507543.
6. 4,4-Dimethyl-5alpha-cholesta-8,14,24-trien-3beta-ol <=> 14-Demethyllanosterol. 14-Demethyllanosterol + NADP+ <=> 4,4-Dimethyl-5alpha-cholesta-8,14,24-trien-3beta-ol + NADPH + H+ (R05639, EC 1.3.1.70). Catalysed by Delta14-sterol reductase (lamin-B receptor): 104510345.
7. 14-Demethyllanosterol <=> 4alpha-Methylzymosterol-4-carboxylate. 14-Demethyllanosterol + 6 Ferrocytochrome b5 + 3 Oxygen + 6 H+ <=> 4alpha-Methylzymosterol-4-carboxylate + 6 Ferricytochrome b5 + 4 H2O (R07509, EC 1.14.18.9). Catalysed by methylsterol monooxygenase: MSMO1 (104504418).
8. 4alpha-Methylzymosterol-4-carboxylate <=> 3-Keto-4-methylzymosterol. 4alpha-Methylzymosterol-4-carboxylate + NADP+ <=> 3-Keto-4-methylzymosterol + NADPH + H+ + CO2 (R07494, EC 1.1.1.170). Catalysed by sterol-4alpha-carboxylate 3-dehydrogenase (decarboxylating): NSDHL (104504414).
9. 3-Keto-4-methylzymosterol <=> 4alpha-Methylzymosterol. 3-Keto-4-methylzymosterol + NADPH + H+ <=> 4alpha-Methylzymosterol + NADP+ (R07495, EC 1.1.1.270). Catalysed by 17beta-estradiol 17-dehydrogenase / 3beta-hydroxysteroid 3-dehydrogenase: HSD17B7 (104516764).
10. 4alpha-Methylzymosterol <=> 4alpha-Carboxy-5alpha-cholesta-8,24-dien-3beta-ol. 4alpha-Methylzymosterol + 6 Ferrocytochrome b5 + 3 Oxygen + 6 H+ <=> 4alpha-Carboxy-5alpha-cholesta-8,24-dien-3beta-ol + 6 Ferricytochrome b5 + 4 H2O (R12403, EC 1.14.18.9). Catalysed by methylsterol monooxygenase: MSMO1.
11. 4alpha-Carboxy-5alpha-cholesta-8,24-dien-3beta-ol <=> Zymosterone. 4alpha-Carboxy-5alpha-cholesta-8,24-dien-3beta-ol + NADP+ <=> Zymosterone + NADPH + H+ + CO2 (R12404, EC 1.1.1.170). Catalysed by sterol-4alpha-carboxylate 3-dehydrogenase (decarboxylating): NSDHL.
12. Zymosterone <=> Zymosterol. Zymosterone + NADPH + H+ <=> Zymosterol + NADP+ (R12405, EC 1.1.1.270). Catalysed by 17beta-estradiol 17-dehydrogenase / 3beta-hydroxysteroid 3-dehydrogenase: HSD17B7.
13. Zymosterol <=> Fecosterol. Reaction R04427. No gene is listed for this step.
14. Fecosterol => Episterol. Reaction R07497. No gene is listed for this step.
15. Episterol <=> 5-Dehydroepisterol. Episterol + 2 Ferrocytochrome b5 + Oxygen + 2 H+ <=> 5-Dehydroepisterol + 2 Ferricytochrome b5 + 2 H2O (R07491, EC 1.14.19.20). Catalysed by Delta7-sterol 5-desaturase: SC5D (104507720).
16. 5-Dehydroepisterol <=> Ergosta-5,7,22,24(28)-tetraen-3beta-ol. Reaction R07506. No gene is listed for this step.
17. Ergosta-5,7,22,24(28)-tetraen-3beta-ol <=> Ergosterol. Reaction R05641. No gene is listed for this step.
18. Ergosterol => Vitamin D2. Ergosterol + hn <=> Vitamin D2 (R03677). Non-enzymatic.

[Reaction sequence 3 (genes listed for only part of it)]
1. D-Ribulose 1,5-bisphosphate <=> 2-Phosphoglycolate + 3-Phospho-D-glycerate. Reaction R03140. No gene is listed for this step.
2. 2-Phosphoglycolate <=> Glycolate. Reaction R01334. No gene is listed for this step.
3. Glycolate + Oxygen <=> Glyoxylate + Hydrogen peroxide (R00475, EC 1.1.3.15). Catalysed by (S)-2-hydroxy-acid oxidase: 104508430, HAO2 (104508957).
4. Hydrogen peroxide <=> Oxygen. 2 Hydrogen peroxide <=> Oxygen + 2 H2O (R00009, EC 1.11.1.6). Catalysed by catalase: CAT (104503657).
5. From the product of step 3: Glyoxylate + L-Glutamate <=> 2-Oxoglutarate + Glycine. Glycine + 2-Oxoglutarate <=> Glyoxylate + L-Glutamate (R00372, EC 2.6.1.44). Catalysed by alanine-glyoxylate transaminase / (R)-3-amino-2-methylpropionate-pyruvate transaminase: AGXT2 (104512513); alanine-glyoxylate transaminase / serine-glyoxylate transaminase / serine-pyruvate transaminase: AGXT (104507453).
- Alternative to step 5: Glyoxylate => Glycine. L-Alanine + Glyoxylate <=> Pyruvate + Glycine (R00369, EC 2.6.1.44). Catalysed by alanine-glyoxylate transaminase / (R)-3-amino-2-methylpropionate-pyruvate transaminase: AGXT2; alanine-glyoxylate transaminase / serine-glyoxylate transaminase / serine-pyruvate transaminase: AGXT.
6. Glycine <=> L-Serine. 5,10-Methylenetetrahydrofolate + Glycine + H2O <=> Tetrahydrofolate + L-Serine (R00945, EC 2.1.2.1). Catalysed by glycine hydroxymethyltransferase: SHMT1 (104512385).
7. L-Serine + Glyoxylate <=> Hydroxypyruvate + Glycine (R00588, EC 2.6.1.45). Catalysed by alanine-glyoxylate transaminase / serine-glyoxylate transaminase / serine-pyruvate transaminase: AGXT.
8. Hydroxypyruvate <=> D-Glycerate. D-Glycerate + NAD+ <=> Hydroxypyruvate + NADH + H+ (R01388, EC 1.1.1.81). Catalysed by glyoxylate/hydroxypyruvate reductase: 104516915. Alternatively: D-Glycerate + NADP+ <=> Hydroxypyruvate + NADPH + H+ (R01392, EC 1.1.1.79, 1.1.1.81). Catalysed by glyoxylate/hydroxypyruvate reductase: 104516915.
9. D-Glycerate <=> 3-Phospho-D-glycerate. Reaction R01514. No gene is listed for this step.
10. From the product of step 7: Glycine <=> Ammonia. Glycine + Tetrahydrofolate + NAD+ <=> 5,10-Methylenetetrahydrofolate + Ammonia + CO2 + NADH + H+ (R01221, EC 1.4.1.27). Catalysed by glycine cleavage system P protein (glycine dehydrogenase): GLDC (104515549); dihydrolipoyl dehydrogenase: DLD (104513454); glycine cleavage system H protein: GCSH (104514284).

[Reaction sequence 4 (genes listed for only part of it)]
1. L-Glutamate <=> L-Glutamyl-tRNA(Glu). tRNA(Glu) + L-Glutamate + ATP <=> L-Glutamyl-tRNA(Glu) + Diphosphate + AMP (R05578, EC 6.1.1.17). Catalysed by glutamyl-tRNA synthetase: EARS2 (104510195); bifunctional glutamyl/prolyl-tRNA synthetase: 104515101.
2. L-Glutamyl-tRNA(Glu) <=> (S)-4-Amino-5-oxopentanoate. Reaction R04109. No gene is listed for this step.
3. (S)-4-Amino-5-oxopentanoate <=> 5-Aminolevulinate. Reaction R02272. No gene is listed for this step.
4. 5-Aminolevulinate <=> Porphobilinogen. 2 5-Aminolevulinate <=> Porphobilinogen + 2 H2O (R00036, EC 4.2.1.24). Catalysed by porphobilinogen synthase: ALAD (104516511).
5. Porphobilinogen <=> Hydroxymethylbilane. 4 Porphobilinogen + H2O <=> Hydroxymethylbilane + 4 Ammonia (R00084, EC 2.5.1.61). Catalysed by hydroxymethylbilane synthase: HMBS (104510834).
6. Hydroxymethylbilane <=> Uroporphyrinogen III. Hydroxymethylbilane <=> Uroporphyrinogen III + H2O (R03165, EC 4.2.1.75). Catalysed by uroporphyrinogen-III synthase: UROS (104507769).
7. Uroporphyrinogen III <=> Coproporphyrinogen III. Uroporphyrinogen III <=> Coproporphyrinogen III + 4 CO2 (R03197, EC 4.1.1.37). Catalysed by uroporphyrinogen decarboxylase: UROD (104506070).
8. Coproporphyrinogen III <=> Protoporphyrinogen IX. Reaction R03220 or R06895. No gene is listed for this step.
9. Protoporphyrinogen IX => Protoporphyrin. Reaction R03222 or R09489 or R12605. No gene is listed for this step.
10. Protoporphyrin <=> Heme. Reaction R00310. No gene is listed for this step.

[Reaction sequence 5 (genes listed for only part of it)]
1. Acetyl-CoA <=> Acetoacetyl-CoA. 2 Acetyl-CoA <=> CoA + Acetoacetyl-CoA (R00238, EC 2.3.1.16, 2.3.1.9). Catalysed by acetyl-CoA C-acetyltransferase: ACAT2 (104503398), ACAT1 (104508317); acetyl-CoA acyltransferase 2: ACAA2 (104512621); acetyl-CoA acyltransferase: HADHB (104515580); acetyl-CoA acyltransferase 1: ACAA1 (104506874).
2. Acetoacetyl-CoA + Acetyl-CoA <=> (S)-3-Hydroxy-3-methylglutaryl-CoA. (S)-3-Hydroxy-3-methylglutaryl-CoA + CoA <=> Acetyl-CoA + H2O + Acetoacetyl-CoA (R01978, EC 2.3.3.10). Catalysed by hydroxymethylglutaryl-CoA synthase: HMGCS1 (104515033).
3. (S)-3-Hydroxy-3-methylglutaryl-CoA <=> (R)-Mevalonate. (R)-Mevalonate + CoA + 2 NADP+ <=> (S)-3-Hydroxy-3-methylglutaryl-CoA + 2 NADPH + 2 H+ (R02082, EC 1.1.1.34). Catalysed by hydroxymethylglutaryl-CoA reductase (NADPH): HMGCR (104517362).
4. (R)-Mevalonate <=> (R)-5-Phosphomevalonate. ATP + (R)-Mevalonate <=> ADP + (R)-5-Phosphomevalonate (R02245, EC 2.7.1.36). Catalysed by mevalonate kinase: MVK (104511272).
5. (R)-5-Phosphomevalonate <=> (R)-5-Diphosphomevalonate. Reaction R03245. No gene is listed for this step.
6. (R)-5-Diphosphomevalonate <=> Isopentenyl diphosphate. Reaction R01121. No gene is listed for this step.
7. Isopentenyl diphosphate <=> Dimethylallyl diphosphate (R01123, EC 5.3.3.2). Catalysed by isopentenyl-diphosphate Delta-isomerase: 104510810.

[Further reactions]
- Obtusifoliol <=> 4alpha-Methyl-5alpha-ergosta-8,14,24(28)-trien-3beta-ol. Obtusifoliol + 3 [Reduced NADPH---hemoprotein reductase] + 3 Oxygen <=> 4alpha-Methyl-5alpha-ergosta-8,14,24(28)-trien-3beta-ol + Formate + 3 [Oxidized NADPH---hemoprotein reductase] + 4 H2O (R05731, EC 1.14.14.154). Catalysed by sterol 14alpha-demethylase: 104507543.
- Delta7-Avenasterol <=> 5-Dehydroavenasterol. Delta7-Avenasterol + 2 Ferrocytochrome b5 + Oxygen + 2 H+ <=> 5-Dehydroavenasterol + 2 Ferricytochrome b5 + 2 H2O (R07486, EC 1.14.19.20). Catalysed by Delta7-sterol 5-desaturase: SC5D.
- 5-Dehydroavenasterol <=> Isofucosterol (R07487, EC 1.3.1.21). Catalysed by 7-dehydrocholesterol reductase: DHCR7 (104502473).
- Isofucosterol <=> beta-Sitosterol. Isofucosterol + NADPH + H+ <=> beta-Sitosterol + NADP+ (R07488, EC 1.3.1.-). Catalysed by Delta24-sterol reductase: DHCR24 (104508877).
- 5-Dehydroepisterol <=> 24-Methylenecholesterol (R07492, EC 1.3.1.21). Catalysed by 7-dehydrocholesterol reductase: DHCR7.
- 24-Methylenecholesterol <=> Campesterol. 24-Methylenecholesterol + NADPH + H+ <=> Campesterol + NADP+ (R07493, EC 1.3.1.-). Catalysed by Delta24-sterol reductase: DHCR24.
- OPC8-CoA <=> trans-2-Enoyl-OPC8-CoA. OPC8-CoA + FAD <=> trans-2-Enoyl-OPC8-CoA + FADH2 (R07888, EC 1.3.3.6). Catalysed by acyl-CoA oxidase: ACOX3 (104503253), ACOX1 (104510309).
- 3-Oxo-OPC8-CoA <=> OPC6-CoA. OPC6-CoA + Acetyl-CoA <=> CoA + 3-Oxo-OPC8-CoA (R07891, EC 2.3.1.16). Catalysed by acetyl-CoA acyltransferase 1: ACAA1.
- OPC6-CoA <=> trans-2-Enoyl-OPC6-CoA. OPC6-CoA + FAD <=> trans-2-Enoyl-OPC6-CoA + FADH2 (R07892, EC 1.3.3.6). Catalysed by acyl-CoA oxidase: ACOX3, ACOX1.
- 3-Oxo-OPC6-CoA <=> OPC4-CoA. OPC4-CoA + Acetyl-CoA <=> CoA + 3-Oxo-OPC6-CoA (R07895, EC 2.3.1.16). Catalysed by acetyl-CoA acyltransferase 1: ACAA1.
- OPC4-CoA <=> trans-2-Enoyl-OPC4-CoA. OPC4-CoA + FAD <=> trans-2-Enoyl-OPC4-CoA + FADH2 (R07896, EC 1.3.3.6). Catalysed by acyl-CoA oxidase: ACOX3, ACOX1.
- 3-Oxo-OPC4-CoA <=> (+)-7-Isojasmonic acid CoA. (+)-7-Isojasmonic acid CoA + Acetyl-CoA <=> CoA + 3-Oxo-OPC4-CoA (R07899, EC 2.3.1.16). Catalysed by acetyl-CoA acyltransferase 1: ACAA1.
- 3-Methyl-2-oxobutanoic acid <=> L-Valine. L-Valine + 2-Oxoglutarate <=> 3-Methyl-2-oxobutanoic acid + L-Glutamate (R01214, EC 2.6.1.42). Catalysed by branched-chain amino acid aminotransferase: BCAT1 (104513889).
- (S)-3-Methyl-2-oxopentanoic acid <=> L-Isoleucine. L-Isoleucine + 2-Oxoglutarate <=> (S)-3-Methyl-2-oxopentanoic acid + L-Glutamate (R02199, EC 2.6.1.42). Catalysed by branched-chain amino acid aminotransferase: BCAT1.
- alpha-D-Sedoheptulopyranose 7-phosphate <=> 2-epi-5-epi-Valiolone. alpha-D-Sedoheptulopyranose 7-phosphate <=> 2-epi-5-epi-Valiolone + Orthophosphate (R10937, EC 4.2.3.152). Catalysed by 2-epi-5-epi-valiolone synthase: 104510749.
- Riboflavin <=> FMN. ATP + Riboflavin <=> ADP + FMN (R00549, EC 2.7.1.26). Catalysed by riboflavin kinase: 104505872, 104511413.
- FMN <=> FAD. ATP + FMN <=> Diphosphate + FAD (R00161, EC 2.7.7.2). Catalysed by FAD synthetase: FLAD1 (104505828).
- 4-Hydroxybenzoate + all-trans-Polyprenyl diphosphate <=> 4-Hydroxy-3-polyprenylbenzoate. all-trans-Polyprenyl diphosphate + 4-Hydroxybenzoate <=> 4-Hydroxy-3-polyprenylbenzoate + Diphosphate (R05000, EC 2.5.1.39). Catalysed by 4-hydroxybenzoate polyprenyltransferase: COQ2 (104503930).
- 2-Methoxy-6-all-trans-polyprenyl-1,4-benzoquinol <=> 5-Methoxy-2-methyl-3-(all-trans-polyprenyl)benzene-1,4-diol. S-Adenosyl-L-methionine + 2-Methoxy-6-all-trans-polyprenyl-1,4-benzoquinol <=> S-Adenosyl-L-homocysteine + 5-Methoxy-2-methyl-3-(all-trans-polyprenyl)benzene-1,4-diol (R09737, EC 2.1.1.201). Catalysed by 2-methoxy-6-polyprenyl-1,4-benzoquinol methylase: COQ5 (104503708).
- 5-Methoxy-2-methyl-3-(all-trans-polyprenyl)benzene-1,4-diol <=> 3-Demethylubiquinol. 5-Methoxy-2-methyl-3-(all-trans-polyprenyl)benzene-1,4-diol + Reduced acceptor + Oxygen <=> 3-Demethylubiquinol + Acceptor + H2O (R12067, EC 1.14.99.60). Catalysed by 3-demethoxyubiquinol 3-hydroxylase: COQ7 (104504544).
- D-Fructose 6-phosphate <=> D-Mannose 6-phosphate. D-Mannose 6-phosphate <=> D-Fructose 6-phosphate (R00772, EC 5.3.1.8). Catalysed by mannose-6-phosphate isomerase: MPI (104510172).
- D-Mannose 6-phosphate <=> D-Mannose 1-phosphate (R01818, EC 5.4.2.8). Catalysed by phosphomannomutase: PMM2 (104502890), PMM1 (104514096).
- D-Mannose 1-phosphate <=> GDP-mannose. GTP + D-Mannose 1-phosphate <=> Diphosphate + GDP-mannose (R00885, EC 2.7.7.13). Catalysed by mannose-1-phosphate guanylyltransferase: GMPPA (104509301).
- Glycine <=> 5-Aminolevulinate. Succinyl-CoA + Glycine <=> 5-Aminolevulinate + CoA + CO2 (R00830, EC 2.3.1.37). Catalysed by 5-aminolevulinate synthase: ALAS1 (104503683).
- L-Methionine <=> S-Adenosyl-L-methionine. Orthophosphate + Diphosphate + S-Adenosyl-L-methionine <=> ATP + L-Methionine + H2O (R00177, EC 2.5.1.6). Catalysed by S-adenosylmethionine synthetase: 104502858, 104507903, MAT2B (104516555).
- L-Tryptophan <=> Tryptamine. L-Tryptophan <=> Tryptamine + CO2 (R00685, EC 4.1.1.105, 4.1.1.28). Catalysed by aromatic-L-amino-acid/L-tryptophan decarboxylase: DDC (104515990).
- Citrate <=> cis-Aconitate. Citrate <=> cis-Aconitate + H2O (R01325, EC 4.2.1.3). Catalysed by aconitate hydratase: ACO1 (104510476), ACO2 (104512312).
- cis-Aconitate <=> Isocitrate. Isocitrate <=> cis-Aconitate + H2O (R01900, EC 4.2.1.3). Catalysed by aconitate hydratase: ACO1, ACO2.
- (S)-Malate <=> Oxaloacetate. (S)-Malate + NAD+ <=> Oxaloacetate + NADH + H+ (R00342, EC 1.1.1.37). Catalysed by malate dehydrogenase: MDH1 (104504030).
- Ammonia <=> L-Glutamine. ATP + L-Glutamate + Ammonia <=> ADP + Orthophosphate + L-Glutamine (R00253, EC 6.3.1.2). Catalysed by glutamine synthetase: 104505630, GLUL (104512049).
- Carbamoyl phosphate <=> L-Citrulline. Carbamoyl phosphate + L-Ornithine <=> Orthophosphate + L-Citrulline (R01398, EC 2.1.3.3). Catalysed by ornithine carbamoyltransferase: OTC (104512729).
- L-Aspartate <=> beta-Alanine. L-Aspartate <=> beta-Alanine + CO2 (R00489, EC 4.1.1.11, 4.1.1.15). Catalysed by glutamate decarboxylase: GAD1 (104502677), 104514094; sulfinoalanine decarboxylase / aspartate 1-decarboxylase: GADL1 (104511088).
- dTDP-glucose <=> dTDP-4-oxo-6-deoxy-D-glucose. dTDP-glucose <=> dTDP-4-oxo-6-deoxy-D-glucose + H2O (R06513, EC 4.2.1.46). Catalysed by dTDP-glucose 4,6-dehydratase: TGDS (104510745).
- Phenylpyruvate <=> L-Phenylalanine. L-Phenylalanine + 2-Oxoglutarate <=> Phenylpyruvate + L-Glutamate (R00694, EC 2.6.1.1, 2.6.1.5). Catalysed by tyrosine aminotransferase: TAT (104502437); aspartate aminotransferase, cytoplasmic: GOT1 (104504362); aspartate aminotransferase, mitochondrial: GOT2 (104503842).
- 24-Methylenecholesterol <=> 24-epi-Campesterol. 24-Methylenecholesterol + NADPH + H+ <=> 24-epi-Campesterol + NADP+ (R11096, EC 1.3.1.-). Catalysed by Delta24-sterol reductase: DHCR24.
- trans,trans-Farnesyl diphosphate <=> ditrans,polycis-Polyprenyl diphosphate. trans,trans-Farnesyl diphosphate + n Isopentenyl diphosphate <=> ditrans,polycis-Polyprenyl diphosphate + n Diphosphate (R05556, EC 2.5.1.87). Catalysed by ditrans,polycis-polyprenyl diphosphate synthase: DHDDS (104507373); dehydrodolichyl diphosphate syntase complex subunit NUS1: NUS1 (104504319).
- trans,trans-Farnesyl diphosphate <=> all-trans-Decaprenyl diphosphate. trans,trans-Farnesyl diphosphate + 7 Isopentenyl diphosphate <=> all-trans-Decaprenyl diphosphate + 7 Diphosphate (R09249, EC 2.5.1.91). Catalysed by decaprenyl-diphosphate synthase subunit 1: PDSS1 (104511668).
- trans,trans-Farnesyl diphosphate <=> S-Farnesyl protein. trans,trans-Farnesyl diphosphate + Protein-cysteine <=> S-Farnesyl protein + Diphosphate (R09844, EC 2.5.1.58). Catalysed by protein farnesyltransferase/geranylgeranyltransferase type-1 subunit alpha: FNTA (104509983).
- Protein C-terminal S-farnesyl-L-cysteine <=> Protein C-terminal S-farnesyl-L-cysteine methyl ester. S-Adenosyl-L-methionine + Protein C-terminal S-farnesyl-L-cysteine <=> S-Adenosyl-L-homocysteine + Protein C-terminal S-farnesyl-L-cysteine methyl ester (R04496, EC 2.1.1.100). Catalysed by protein-S-isoprenylcysteine O-methyltransferase: ICMT (104509644).
- Farnesylcysteine <=> 2-trans,6-trans-Farnesal. Farnesylcysteine + Oxygen + H2O <=> 2-trans,6-trans-Farnesal + L-Cysteine + Hydrogen peroxide (R09562, EC 1.8.3.5, 1.8.3.6). Catalysed by prenylcysteine oxidase / farnesylcysteine lyase: PCYOX1L (104503478), PCYOX1 (104507742).
- Lanosterol <=> 4,4-Dimethyl-5alpha-cholesta-8,14,24-trien-3beta-ol. Lanosterol + 6 Reduced ferredoxin + 6 H+ + 3 Oxygen <=> 4,4-Dimethyl-5alpha-cholesta-8,14,24-trien-3beta-ol + Formate + 6 Oxidized ferredoxin + 4 H2O (R12323, EC 1.14.15.36). Catalysed by sterol 14alpha-demethylase: 104507543.
- Zymosterol <=> 5alpha-Cholest-8-en-3beta-ol. Zymosterol + NADPH + H+ <=> 5alpha-Cholest-8-en-3beta-ol + NADP+ (R07498, EC 1.3.1.72). Catalysed by Delta24-sterol reductase: DHCR24.
- Acyl-carrier protein + Malonyl-CoA <=> Malonyl-[acyl-carrier protein]. Malonyl-CoA + Acyl-carrier protein <=> CoA + Malonyl-[acyl-carrier protein] (R01626, EC 2.3.1.39). Catalysed by [acyl-carrier-protein] S-malonyltransferase: MCAT (104502821).
- Acetyl-CoA + Oxaloacetate <=> Citrate. ATP + Citrate + CoA <=> ADP + Orthophosphate + Acetyl-CoA + Oxaloacetate (R00352, EC 2.3.3.8). Catalysed by ATP citrate (pro-S)-lyase: ACLY (104511542).
- Acetyl-CoA <=> Malonyl-CoA. ATP + Acetyl-CoA + HCO3- <=> ADP + Orthophosphate + Malonyl-CoA (R00742, EC 6.4.1.2). Catalysed by acetyl-CoA carboxylase / biotin carboxylase 2: ACACB (104509803); acetyl-CoA carboxylase / biotin carboxylase 1: ACACA (104506106).
- Acetaldehyde <=> Acetate. Acetaldehyde + NAD+ + H2O <=> Acetate + NADH + H+ (R00710, EC 1.2.1.3). Catalysed by aldehyde dehydrogenase (NAD+): ALDH2 (104503603); aldehyde dehydrogenase family 9 member A1: ALDH9A1 (104504155); aldehyde dehydrogenase family 7 member A1: ALDH7A1 (104508085).
- Acetate <=> Acetyl-CoA. ATP + Acetate + CoA <=> AMP + Diphosphate + Acetyl-CoA (R00235, EC 6.2.1.1). Catalysed by acetyl-CoA synthetase: ACSS1 (104506180), ACSS2 (104508501), 104515560.
- Propanoyl-CoA + Acetyl-CoA <=> 2-Methylacetoacetyl-CoA. Propanoyl-CoA + Acetyl-CoA <=> CoA + 2-Methylacetoacetyl-CoA (R00927, EC 2.3.1.16). Catalysed by acetyl-CoA acyltransferase 2: ACAA2; acetyl-CoA acyltransferase: HADHB; acetyl-CoA acyltransferase 1: ACAA1.
- Acetaldehyde <=> Acetate. Acetaldehyde + NADP+ + H2O <=> Acetate + NADPH + H+ (R00711, EC 1.2.1.5). Catalysed by aldehyde dehydrogenase (NAD(P)+): 104509575.
- Very-long-chain acyl-CoA + Malonyl-CoA <=> Very-long-chain 3-oxoacyl-CoA. Very-long-chain acyl-CoA + Malonyl-CoA <=> Very-long-chain 3-oxoacyl-CoA + CO2 + CoA (R10825, EC 2.3.1.199). Catalysed by elongation of very long chain fatty acids protein 6: 104516803; elongation of very long chain fatty acids protein 2: ELOVL2 (104504637); elongation of very long chain fatty acids protein 5: ELOVL5 (104514699); elongation of very long chain fatty acids protein 1: ELOVL1 (104513659); elongation of very long chain fatty acids protein 4: 104504063; elongation of very long chain fatty acids protein 7: ELOVL7 (104508230).
- Malonyl-CoA <=> Dodecanoyl-[acyl-carrier protein]. Malonyl-CoA + Acetyl-CoA <=> Dodecanoyl-[acyl-carrier protein] (R11671). Catalysed by [acyl-carrier-protein] S-malonyltransferase: MCAT.
- 4-Hydroxybenzoate + all-trans-Nonaprenyl diphosphate <=> 3-Nonaprenyl-4-hydroxybenzoate. all-trans-Nonaprenyl diphosphate + 4-Hydroxybenzoate <=> Diphosphate + 3-Nonaprenyl-4-hydroxybenzoate (R07273, EC 2.5.1.39). Catalysed by 4-hydroxybenzoate polyprenyltransferase: COQ2.
- (9Z,12Z,15Z)-Octadecatrienoic acid <=> Stearidonic acid. (9Z,12Z,15Z)-Octadecatrienoic acid + Reduced acceptor + Oxygen <=> Stearidonic acid + Acceptor + 2 H2O (R07861, EC 1.14.19.-). Catalysed by acyl-CoA 6-desaturase (Delta-6 desaturase): 104504871.
- L-Aspartate <=> Oxaloacetate. L-Aspartate + 2-Oxoglutarate <=> Oxaloacetate + L-Glutamate (R00355, EC 2.6.1.1). Catalysed by aspartate aminotransferase, cytoplasmic: GOT1; aspartate aminotransferase, mitochondrial: GOT2.
- Pyruvate <=> Phosphoenolpyruvate. ATP + Pyruvate <=> ADP + Phosphoenolpyruvate (R00200, EC 2.7.1.40). Catalysed by pyruvate kinase: 104516144.
- Pyruvate <=> Acetyl-CoA. Pyruvate + CoA + NAD+ <=> Acetyl-CoA + CO2 + NADH + H+ (R00209, EC 1.2.1.104). Catalysed by pyruvate dehydrogenase E1 component subunit alpha: PDHA1 (104507422); pyruvate dehydrogenase E1 component subunit beta: PDHB (104503911); dihydrolipoyl dehydrogenase: DLD; pyruvate dehydrogenase E2 component (dihydrolipoyllysine-residue acetyltransferase): DLAT (104508229).
- Oxaloacetate <=> Phosphoenolpyruvate. GTP + Oxaloacetate <=> GDP + Phosphoenolpyruvate + CO2 (R00431, EC 4.1.1.32). Catalysed by phosphoenolpyruvate carboxykinase (GTP): PCK1 (104509069).
- Oxaloacetate <=> Phosphoenolpyruvate. ITP + Oxaloacetate <=> IDP + Phosphoenolpyruvate + CO2 (R00726, EC 4.1.1.32). Catalysed by phosphoenolpyruvate carboxykinase (GTP): PCK1.
- Sinapyl alcohol <=> Syringyl lignin (R03919, EC 1.11.1.7). Catalysed by peroxiredoxin 6: PRDX6 (104505186).
- 3,4-Dihydroxy-L-phenylalanine <=> Dopamine. 3,4-Dihydroxy-L-phenylalanine <=> Dopamine + CO2 (R02080, EC 4.1.1.28). Catalysed by aromatic-L-amino-acid/L-tryptophan decarboxylase: DDC.
- Dopamine <=> 3,4-Dihydroxyphenylacetaldehyde. Dopamine + H2O + Oxygen <=> 3,4-Dihydroxyphenylacetaldehyde + Ammonia + Hydrogen peroxide (R04300, EC 1.4.3.4). Catalysed by monoamine oxidase: 104514362, 104514363.
- L-Tyrosine <=> 3-(4-Hydroxyphenyl)pyruvate. L-Tyrosine + H2O + Oxygen <=> 3-(4-Hydroxyphenyl)pyruvate + Ammonia + Hydrogen peroxide (R00729, EC 1.4.3.2). Catalysed by L-amino-acid oxidase: IL4I1 (104510026).
- L-Tyrosine <=> 3,4-Dihydroxy-L-phenylalanine. L-Tyrosine + Oxygen <=> 3,4-Dihydroxy-L-phenylalanine + H2O (R00731, EC 1.14.18.1). Catalysed by tyrosinase: TYR (104503590).
- L-Tyrosine <=> 3-(4-Hydroxyphenyl)pyruvate. L-Tyrosine + 2-Oxoglutarate <=> 3-(4-Hydroxyphenyl)pyruvate + L-Glutamate (R00734, EC 2.6.1.1, 2.6.1.5). Catalysed by tyrosine aminotransferase: TAT; aspartate aminotransferase, cytoplasmic: GOT1; aspartate aminotransferase, mitochondrial: GOT2.
- L-Tyrosine <=> Tyramine. L-Tyrosine <=> Tyramine + CO2 (R00736, EC 4.1.1.28). Catalysed by aromatic-L-amino-acid/L-tryptophan decarboxylase: DDC.
- Tyramine <=> Dopamine. Tyramine + Oxygen + NADH + H+ <=> Dopamine + NAD+ + H2O (R02383, EC 1.14.18.1). Catalysed by tyrosinase: TYR.
- L-Tyrosine <=> 3,4-Dihydroxy-L-phenylalanine. L-Tyrosine + Tetrahydrobiopterin + Oxygen <=> 3,4-Dihydroxy-L-phenylalanine + 4a-Hydroxytetrahydrobiopterin (R07212, EC 1.14.16.2). Catalysed by tyrosine 3-monooxygenase: 104503518, TH (104516694).
- Coniferyl alcohol <=> Guaiacyl lignin (R02596, EC 1.11.1.7). Catalysed by peroxiredoxin 6: PRDX6.
- 4-Coumaryl alcohol <=> p-Hydroxyphenyl lignin (R04007, EC 1.11.1.7). Catalysed by peroxiredoxin 6: PRDX6.
- Dimethylallyl diphosphate <=> tRNA containing 6-isopentenyladenosine. Dimethylallyl diphosphate + tRNA adenine <=> Diphosphate + tRNA containing 6-isopentenyladenosine (R01122, EC 2.5.1.75). Catalysed by tRNA dimethylallyltransferase: TRIT1 (104506717).
- Menaquinone <=> 2,3-Epoxymenaquinone. 2,3-Epoxymenaquinone + Dithiothreitol <=> Menaquinone + Oxidized dithiothreitol + H2O (R09992, EC 1.17.4.4). Catalysed by vitamin-K-epoxide reductase (warfarin-sensitive): VKORC1L1 (104505469).
- Phylloquinone <=> Vitamin K1 epoxide. Phylloquinone + Oxidized dithiothreitol + H2O <=> Vitamin K1 epoxide + Dithiothreitol (R03511, EC 1.17.4.4). Catalysed by vitamin-K-epoxide reductase (warfarin-sensitive): VKORC1L1.
- L-Histidine <=> Histamine. L-Histidine <=> Histamine + CO2 (R01167, EC 4.1.1.22). Catalysed by histidine decarboxylase: HDC (104514785).
- 2-Oxoglutarate <=> Succinyl-CoA. 2-Oxoglutarate + CoA + NAD+ <=> Succinyl-CoA + CO2 + NADH + H+ (R08549, EC 1.2.1.105). Catalysed by 2-oxoglutarate dehydrogenase E1 component: 104509800, OGDHL (104512446); dihydrolipoyl dehydrogenase: DLD; 2-oxoglutarate dehydrogenase E2 component (dihydrolipoamide succinyltransferase): DLST (104517170).
- L-Glutamate <=> L-Glutamyl 5-phosphate. ATP + L-Glutamate <=> ADP + L-Glutamyl 5-phosphate (R00239, EC 2.7.2.11). Catalysed by delta-1-pyrroline-5-carboxylate synthetase: ALDH18A1 (104503432).
- Uroporphyrinogen I <=> Coproporphyrinogen I. Uroporphyrinogen I <=> Coproporphyrinogen I + 4 CO2 (R04972, EC 4.1.1.37). Catalysed by uroporphyrinogen decarboxylase: UROD.
- Heme <=> Biliverdin. Heme + 3 [Reduced NADPH---hemoprotein reductase] + 3 Oxygen <=> Biliverdin + CO + Fe2+ + 3 [Oxidized NADPH---hemoprotein reductase] + 3 H2O (R00311, EC 1.14.14.18). Catalysed by heme oxygenase 1: HMOX1 (104516206); heme oxygenase 2: 104502860.
- Heme O <=> Heme A. Heme O + H2O + 2 Acceptor <=> Heme A + 2 Reduced acceptor (R07412, EC 1.17.99.9). Catalysed by heme a synthase: COX15 (104502989).
- 3-Phospho-D-glycerate <=> 3-Phospho-D-glyceroyl phosphate. ATP + 3-Phospho-D-glycerate <=> ADP + 3-Phospho-D-glyceroyl phosphate (R01512, EC 2.7.2.3). Catalysed by phosphoglycerate kinase: PGK1 (104506735).
- L-Serine <=> Pyruvate. L-Serine <=> Pyruvate + Ammonia (R00220, EC 4.3.1.19). Catalysed by threonine dehydratase: SRR (104509285).
- L-Serine <=> O-Phospho-L-serine. O-Phospho-L-serine + H2O <=> L-Serine + Orthophosphate (R00582, EC 3.1.3.3). Catalysed by phosphoserine phosphatase: PSPH (104507398).
- O-Phospho-L-serine <=> 3-Phosphonooxypyruvate. O-Phospho-L-serine + 2-Oxoglutarate <=> 3-Phosphonooxypyruvate + L-Glutamate (R04173, EC 2.6.1.52). Catalysed by phosphoserine aminotransferase: PSAT1 (104510488).
- L-Serine <=> L-Cysteine. L-Serine + Hydrogen sulfide <=> L-Cysteine + H2O (R00891, EC 4.2.1.22). Catalysed by cystathionine beta-synthase: 104513958, 104513959.
- L-Serine <=> L-Cystathionine. L-Serine + L-Homocysteine <=> L-Cystathionine + H2O (R01290, EC 4.2.1.22). Catalysed by cystathionine beta-synthase: 104513958, 104513959.
- L-Cystathionine <=> L-Cysteine. L-Cystathionine + H2O <=> L-Cysteine + Ammonia + 2-Oxobutanoate (R01001, EC 4.4.1.1). Catalysed by cystathionine gamma-lyase: CTH (104502896).
- L-Cystathionine <=> L-Homocysteine. L-Cystathionine + H2O <=> L-Homocysteine + Ammonia + Pyruvate (R01286, EC 4.4.1.13). Catalysed by kynurenine---oxoglutarate transaminase / cysteine-S-conjugate beta-lyase / glutamine---phenylpyruvate transaminase: KYAT3 (104506650), KYAT1 (104510044).
- L-Homocysteine <=> L-Methionine. 5-Methyltetrahydrofolate + L-Homocysteine <=> Tetrahydrofolate + L-Methionine (R00946, EC 2.1.1.13). Catalysed by 5-methyltetrahydrofolate--homocysteine methyltransferase: MTR (104512422).
- 2-Oxo-5-methylthiopentanoic acid <=> Homomethionine. 2-Oxo-5-methylthiopentanoic acid + L-Amino acid <=> Homomethionine + 2-Oxo acid (R08622, EC 2.6.1.-). Catalysed by branched-chain amino acid aminotransferase: BCAT1.
- L-Homocysteine <=> L-Methionine. Betaine + L-Homocysteine <=> N,N-Dimethylglycine + L-Methionine (R02821, EC 2.1.1.5). Catalysed by betaine-homocysteine S-methyltransferase: 104509696.
- D-Glycerate <=> 2-Phospho-D-glycerate. D-Glycerate + ATP <=> 2-Phospho-D-glycerate + ADP (R08572, EC 2.7.1.165). Catalysed by glycerate 2-kinase: GLYCTK (104508354).
- 2-Phospho-D-glycerate <=> Phosphoenolpyruvate. 2-Phospho-D-glycerate <=> Phosphoenolpyruvate + H2O (R00658, EC 4.2.1.11). Catalysed by enolase 1/2/3: ENO1 (104504150), 104516419; enolase 4: ENO4 (104504007).
- 2-Phospho-D-glycerate <=> 3-Phospho-D-glycerate (R01518, EC 5.4.2.11). Catalysed by 2,3-bisphosphoglycerate-dependent phosphoglycerate mutase: 104515709; bisphosphoglycerate/phosphoglycerate mutase: BPGM (104516903).
- Ammonia <=> L-Glutamine. L-Glutamine + H2O <=> L-Glutamate + Ammonia (R00256, EC 3.5.1.2). Catalysed by glutaminase: 104508310.
- L-Proline <=> (S)-1-Pyrroline-5-carboxylate. L-Proline + NAD+ <=> (S)-1-Pyrroline-5-carboxylate + NADH + H+ (R01248, EC 1.5.1.2). Catalysed by pyrroline-5-carboxylate reductase: 104511563, PYCR3 (104516474).
- L-Proline <=> (S)-1-Pyrroline-5-carboxylate. L-Proline + NADP+ <=> (S)-1-Pyrroline-5-carboxylate + NADPH + H+ (R01251, EC 1.5.1.2). Catalysed by pyrroline-5-carboxylate reductase: 104511563, PYCR3.
- L-Proline <=> (S)-1-Pyrroline-5-carboxylate. L-Proline + Quinone <=> (S)-1-Pyrroline-5-carboxylate + Hydroquinone (R01253, EC 1.5.5.2). Catalysed by proline dehydrogenase: 104508893.
- ATP + Glycerol <=> ADP + sn-Glycerol 3-phosphate (R00847, EC 2.7.1.30). Catalysed by glycerol kinase: GK (104509007).
- ADP <=> ATP. ATP + H2O <=> ADP + Orthophosphate (R00086, EC 3.6.1.5, 3.6.1.-). Catalysed by adenosinetriphosphatase: ENTPD2 (104513366); apyrase: ENTPD8 (104506091), ENTPD1 (104513978), ENTPD3 (104513993), 104514408.
- ATP + 1-Acylglycerol <=> ADP + 1-Acyl-sn-glycerol 3-phosphate (R02757, EC 2.7.1.94). Catalysed by acylglycerol kinase: AGK (104503905).
- Links 1-Acylglycerol and Glycerol. 1-Acylglycerol + H2O <=> Glycerol + Fatty acid (R01351, EC 3.1.1.23). Catalysed by acylglycerol lipase: MGLL (104513585).
- Links Glycerol and D-Glyceraldehyde. Glycerol + NAD+ <=> D-Glyceraldehyde + NADH + H+ (R01036, EC 1.1.1.21). Catalysed by aldehyde reductase: 104502953, 104503450, 104504983, 104507533.
- Links D-Glyceraldehyde and D-Glycerate. D-Glyceraldehyde + NAD+ + H2O <=> D-Glycerate + NADH + H+ (R01752, EC 1.2.1.3). Catalysed by aldehyde dehydrogenase (NAD+): ALDH2; aldehyde dehydrogenase family 9 member A1: ALDH9A1; aldehyde dehydrogenase family 7 member A1: ALDH7A1.
- Links Glycerol and Triacylglycerol. Glycerol + Fatty acid <=> Triacylglycerol (R01350, EC 3.1.1.34). Catalysed by lipoprotein lipase: LPL (104506628).
- Links Triacylglycerol and 1,2-Diacyl-sn-glycerol. Triacylglycerol + H2O <=> 1,2-Diacyl-sn-glycerol + Fatty acid (R02250, EC 3.1.1.3). Catalysed by bile salt-stimulated lipase: CEL (104507376); pancreatic triacylglycerol lipase: 104511082; pancreatic lipase-related protein 3: 104504955, 104511590; gastric triacylglycerol lipase: 104513168; patatin-like phospholipase domain-containing protein 2: PNPLA2 (104506485), 104507978; hepatic triacylglycerol lipase: LIPC (104506530); endothelial lipase: LIPG (104514850).

Name of this pathway: Biosynthesis of secondary metabolites - Eurypyga helias (sunbittern)
KEGG pathway ehs01110
Class: Pathway map
